Mada106 (Talon-Jost/SynCom): (S)-propane-1,2-diol degradation
Organism: an organism or community that the file does not name
17 reactions and 5 genes.

1. Ethanol:NAD+ oxidoreductase, EC 1.1.1.1
   NAD + Ethanol <-> H+ + NADH + Acetaldehyde  (cytosol)
   Genes: gnl_DSMZ_unitig_0_quiver_consensus_2879521_2878382
   KEGG R00754; MetaNetX MNXR95725

2. Glycerol:NAD+ oxidoreductase, EC 1.1.1.21, 1.1.1.139
   NAD + Glycerol <-> H+ + NADH + D-Glyceraldehyde  (cytosol)
   Genes: gnl_DSMZ_unitig_0_quiver_consensus_2879521_2878382 or gnl_DSMZ_unitig_0_quiver_consensus_3015558_3014731 or gnl_DSMZ_unitig_0_quiver_consensus_3145534_3146394
   KEGG R01036; MetaNetX MNXR95709

3. Retinol:NAD+ oxidoreductase, EC 1.1.1.105
   NAD + Retinol <-> H+ + NADH + Retinal  (cytosol)
   Genes: gnl_DSMZ_unitig_0_quiver_consensus_251566_252099 or gnl_DSMZ_unitig_0_quiver_consensus_2879521_2878382
   KEGG R02124; MetaNetX MNXR103439

4. Propane-1,3-diol:NAD+ 1-oxidoreductase, EC 1.1.1.202
   H+ + NADH + Propanal <-> NAD + Optal  (cytosol)
   Genes: gnl_DSMZ_unitig_0_quiver_consensus_2871294_2872535 or gnl_DSMZ_unitig_0_quiver_consensus_2879521_2878382
   KEGG R02377; MetaNetX MNXR95727

5. Phenylethylalcohol:NAD+ oxidoreductase, EC 1.1.1.1
   NAD + 2-phenylethanol <-> H+ + NADH + alpha-Tolualdehyde  (cytosol)
   Genes: gnl_DSMZ_unitig_0_quiver_consensus_2879521_2878382
   KEGG R02611; MetaNetX MNXR95722

6. 4-Hydroxyphenylethanol:NAD+ oxidoreductase, EC 1.1.1.1
   NAD + Tyrosol <-> H+ + NADH + 4-Hydroxyphenylacetaldehyde  (cytosol)
   Genes: gnl_DSMZ_unitig_0_quiver_consensus_2879521_2878382
   KEGG R04304; MetaNetX MNXR108795

7. rxn03282, EC 1.1.1.1
   NAD + 5beta-Cholestane-3alpha,7alpha,26-triol <-> H+ + NADH + 3alpha,7alpha-Dihydroxy-5beta-cholestan-26-al  (cytosol)
   Genes: gnl_DSMZ_unitig_0_quiver_consensus_2879521_2878382
   KEGG R04805; MetaNetX MNXR109129

8. 3,4-Dihydroxyphenylethyleneglycol:NAD+ oxidoreductase, EC 1.1.1.1
   NAD + 3,4-Dihydroxyphenylethyleneglycol <-> H+ + NADH + 3,4-Dihydroxymandelaldehyde  (cytosol)
   Genes: gnl_DSMZ_unitig_0_quiver_consensus_2879521_2878382
   KEGG R04880; MetaNetX MNXR94833

9. 3-Methylbutanol:NAD(P) oxidoreductase, EC 1.1.1.1
   NAD + Isoamyl alcohol <-> H+ + NADH + 3-Methylbutanal  (cytosol)
   Genes: gnl_DSMZ_unitig_0_quiver_consensus_2879521_2878382
   MetaNetX MNXR95720

10. 1-hydroxymethylnaphthalene:NAD+ oxidoreductase, EC 1.1.1.1
   NAD + 1-Naphthalenemethanol <-> H+ + NADH + 1-Naphthaldehyde  (cytosol)
   Genes: gnl_DSMZ_unitig_0_quiver_consensus_2879521_2878382
   KEGG R06917; MetaNetX MNXR110642

11. (2-naphthyl)methanol:NAD+ oxidoreductase, EC 1.1.1.1
   NAD + (2-Naphthyl)methanol <-> H+ + NADH + 2-Naphthaldehyde  (cytosol)
   Genes: gnl_DSMZ_unitig_0_quiver_consensus_2879521_2878382
   KEGG R06927; MetaNetX MNXR110652

12. Trichloroethanol:NAD+ oxidoreductase, EC 1.1.1.1
   H+ + NADH + Chloral hydrate -> H2O + NAD + Trichloroethanol  (cytosol)
   Genes: gnl_DSMZ_unitig_0_quiver_consensus_2879521_2878382
   KEGG R07105; MetaNetX MNXR110813

13. alcophosphamide:NAD+ oxidoreductase, EC 1.1.1.1
   H+ + NADH + Aldophosphamide <-> NAD + Alcophosphamide  (cytosol)
   Genes: gnl_DSMZ_unitig_0_quiver_consensus_2879521_2878382
   KEGG R08281; MetaNetX MNXR111836

14. 2-phenyl-1,3-propanediol monocarbamate:NAD+ oxidoreductase, EC 1.1.1.1
   NAD + 2-Phenyl-1,3-propanediol monocarbamate <-> H+ + NADH + 3-Carbamoyl-2-phenylpropionaldehyde  (cytosol)
   Genes: gnl_DSMZ_unitig_0_quiver_consensus_2879521_2878382
   KEGG R08306; MetaNetX MNXR111858

15. 4-hydroxy-5-phenyltetrahydro-1,3-oxazin-2-one:NAD+ oxidoreductase, EC 1.1.1.1
   NAD + 4-Hydroxy-5-phenyltetrahydro-1,3-oxazin-2-one <-> H+ + NADH + 5-Phenyl-1,3-oxazinane-2,4-dione  (cytosol)
   Genes: gnl_DSMZ_unitig_0_quiver_consensus_2879521_2878382
   KEGG R08310; MetaNetX MNXR111862

16. trans-3-Chloro-2-propene-1-ol:NAD+ oxidoreductase, EC 1.1.1.1
   NAD + trans-3-Chloro-2-propene-1-ol <-> H+ + NADH + 3-Chloroallyl aldehyde  (cytosol)
   Genes: gnl_DSMZ_unitig_0_quiver_consensus_2879521_2878382
   KEGG R05233; MetaNetX MNXR109409

17. cis-3-Chloro-2-propene-1-ol:NAD+ oxidoreductase, EC 1.1.1.1
   NAD + cis-3-Chloro-2-propene-1-ol <-> H+ + NADH + cis-3-Chloroallyl aldehyde  (cytosol)
   Genes: gnl_DSMZ_unitig_0_quiver_consensus_2879521_2878382
   KEGG R05234; MetaNetX MNXR109410